E. coli iJR904 (bioasp/meneco-pp): Purine and Pyrimidine Biosynthesis
Organism: an organism or community that the file does not name
17 reactions.
The model file names no subsystems; reactions are grouped by the subsystem or pathway that their identifiers have in BiGG, VMH, KEGG or MetaCyc, so a group may be only a fragment of its pathway.

1. Phosphoribosylaminoimidazolecarboxamide formyltransferase (AICART), EC 2.1.2.3
   10-Formyltetrahydrofolate + 5-Amino-1-(5-Phospho-D-ribosyl)imidazole-4-carboxamide ⇌ 5,6,7,8-Tetrahydrofolate + 5-Formamido-1-(5-phospho-D-ribosyl)imidazole-4-carboxamide  (cytosol)

2. Phosphoribosylglycinamide formyltransferase (GARFT), EC 2.1.2.2
   10-Formyltetrahydrofolate + N1-(5-Phospho-D-ribosyl)glycinamide ⇌ N2-Formyl-N1-(5-phospho-D-ribosyl)glycinamide + H+ + 5,6,7,8-Tetrahydrofolate  (cytosol)

3. Phosphoribosylformylglycinamidine synthase (PRFGS), EC 6.3.5.3
   ATP C10H12N5O13P3 + N2-Formyl-N1-(5-phospho-D-ribosyl)glycinamide + gln-L + H2O → ADP C10H12N5O10P2 + H+ + glu-L + Phosphate + 2-(Formamido)-N1-(5-phospho-D-ribosyl)acetamidine  (cytosol)

4. Phosphoribosylaminoimidazole synthase (PRAIS), EC 6.3.3.1
   ATP C10H12N5O13P3 + 2-(Formamido)-N1-(5-phospho-D-ribosyl)acetamidine → ADP C10H12N5O10P2 + 2 H+ + Phosphate + 5-amino-1-(5-phospho-D-ribosyl)imidazole  (cytosol)

5. Phosphoribosylaminoimidazole carboxylase (AIRC2), EC 6.3.4.18
   5-amino-1-(5-phospho-D-ribosyl)imidazole + ATP C10H12N5O13P3 + Bicarbonate → ADP C10H12N5O10P2 + H+ + Phosphate + 5-phosphoribosyl-5-carboxyaminoimidazole  (cytosol)

6. Phosphoribosylaminoimidazole carboxylase (mutase rxn) (AIRC3), EC 5.4.99.18
   5-amino-1-(5-phospho-D-ribosyl)imidazole-4-carboxylate ⇌ 5-phosphoribosyl-5-carboxyaminoimidazole  (cytosol)

7. Aspartate carbamoyltransferase (ASPCT), EC 2.1.3.2
   asp-L + Carbamoyl phosphate → H+ + Phosphate + N-Carbamoyl-L-aspartate  (cytosol)

8. CTP synthase (glutamine) (CTPS2), EC 6.3.4.2
   ATP C10H12N5O13P3 + gln-L + H2O + UTP C9H11N2O15P3 → ADP C10H12N5O10P2 + 2 H+ + glu-L + CTP C9H12N3O14P3 + Phosphate  (cytosol)

9. Dihydoorotic acid dehydrogenase (quinone8) (DHORD2)
   (S)-Dihydroorotate + Ubiquinone-8 → Orotate C5H3N2O4 + Ubiquinol-8  (cytosol)

10. Orotate phosphoribosyltransferase (ORPT), EC 2.4.2.10
   Orotidine 5'-phosphate + Diphosphate ⇌ Orotate C5H3N2O4 + 5-Phospho-alpha-D-ribose 1-diphosphate  (cytosol)

11. Glutamine phosphoribosyldiphosphate amidotransferase (GLUPRT), EC 2.4.2.14
   gln-L + H2O + 5-Phospho-alpha-D-ribose 1-diphosphate → glu-L + Diphosphate + 5-Phospho-beta-D-ribosylamine  (cytosol)

12. Dihydroorotic acid (menaquinone-8) (DHORD5)
   (S)-Dihydroorotate + Menaquinone 8 → Menaquinol 8 + Orotate C5H3N2O4  (cytosol)

13. GAR transformylase-T (GART), EC 2.1.2, 2.1.2.-
   ATP C10H12N5O13P3 + Formate + N1-(5-Phospho-D-ribosyl)glycinamide → N2-Formyl-N1-(5-phospho-D-ribosyl)glycinamide + ADP C10H12N5O10P2 + H+ + Phosphate  (cytosol)

14. Adenylosuccinate synthase (ADSS), EC 6.3.4.4
   asp-L + GTP C10H12N5O14P3 + IMP C10H11N4O8P → 2 H+ + Phosphate + N6-(1,2-Dicarboxyethyl)-AMP + GDP C10H12N5O11P2  (cytosol)

15. GMP reductase (GMPR), EC 1.7.1.7
   GMP C10H12N5O8P + 2 H+ + NADPH → IMP C10H11N4O8P + NADP+ + Ammonium  (cytosol)

16. IMP dehydrogenase (IMPD), EC 1.1.1.205
   H2O + IMP C10H11N4O8P + NAD+ → H+ + Xanthosine 5'-phosphate + NADH  (cytosol)

17. GMP synthase (GMPS2), EC 6.3.5.2
   ATP C10H12N5O13P3 + gln-L + H2O + Xanthosine 5'-phosphate → 2 H+ + GMP C10H12N5O8P + glu-L + Diphosphate + AMP C10H12N5O7P  (cytosol)